# Cardiolipin Biosynthesis CL(18:1(9Z)/22:5(7Z,10Z,13Z,16Z,19Z)/16:0/22:5(4Z,7Z,10Z,13Z,16Z)) (SMP0216099, PW217792)

Organism: Homo sapiens
Category: Metabolite Pathway / Metabolic

## Description
Cardiolipin (CL) is an important component of the inner mitochondrial membrane where it constitutes about 20% of the total lipid composition. It is essential for the optimal function of numerous enzymes that are involved in mitochondrial energy metabolism (Wikipedia). Cardiolipin biosynthesis occurs mainly in the mitochondria, but there also exists an alternative synthesis route for CDP-diacylglycerol that takes place in the endoplasmic reticulum. This second route may supplement this pathway. All membrane-localized enzymes are coloured dark green in the image. First, dihydroxyacetone phosphate (or glycerone phosphate) from glycolysis is used by the cytosolic enzyme glycerol-3-phosphate dehydrogenase [NAD(+)] to synthesize sn-glycerol 3-phosphate. Second, the mitochondrial outer membrane enzyme glycerol-3-phosphate acyltransferase esterifies an acyl-group to the sn-1 position of sn-glycerol 3-phosphate to form 1-acyl-sn-glycerol 3-phosphate (lysophosphatidic acid or LPA). Third, the enzyme 1-acyl-sn-glycerol-3-phosphate acyltransferase converts LPA into phosphatidic acid (PA or 1,2-diacyl-sn-glycerol 3-phosphate) by esterifying an acyl-group to the sn-2 position of the glycerol backbone. PA is then transferred to the inner mitochondrial membrane to continue cardiolipin synthesis. Fourth, magnesium-dependent phosphatidate cytidylyltransferase catalyzes the conversion of PA into CDP-diacylglycerol. Fifth, CDP-diacylglycerol--glycerol-3-phosphate 3-phosphatidyltransferase synthesizes phosphatidylglycerophosphate (PGP). Sixth, phosphatidylglycerophosphatase and protein-tyrosine phosphatase dephosphorylates PGP to form phosphatidylglycerol (PG). Last, cardiolipin synthase catalyzes the synthesis of cardiolipin by transferring a phosphatidyl group from a second CDP-diacylglycerol to PG. It requires a divalent metal cation cofactor.

## Reactions among these elements
1. Dihydroxyacetone phosphate + NADH => Glycerol 3-phosphate + NAD; enzyme: Glycerol-3-phosphate dehydrogenase [NAD(+)], cytoplasmic (GPD1)
2. Oleoyl-CoA + Glycerol 3-phosphate => Coenzyme A + LysoPA(18:1(9Z)/0:0); enzyme: Glycerol-3-phosphate acyltransferase (GPAM), glycerol-3-phosphate acyltransferase
3. LysoPA(18:1(9Z)/0:0) + Clupanodonoyl-CoA => PA(18:1(9Z)/22:5(7Z,10Z,13Z,16Z,19Z)) + Coenzyme A; enzyme: 1-Acyl-sn-glycerol-3-phosphate acyltransferase epsilon (AGPAT5)
4. Cytidine triphosphate + PA(18:1(9Z)/22:5(7Z,10Z,13Z,16Z,19Z)) => Pyrophosphate + CDP-DG(18:1(9Z)/22:5(7Z,10Z,13Z,16Z,19Z)); enzyme: Phosphatidate cytidylyltransferase 2 (CDS2)
5. CDP-DG(18:1(9Z)/22:5(7Z,10Z,13Z,16Z,19Z)) + Glycerol 3-phosphate => PGP(18:1(9Z)/22:5(7Z,10Z,13Z,16Z,19Z)) + Cytidine monophosphate; enzyme: CDP-diacylglycerol--glycerol-3-phosphate 3-phosphatidyltransferase, mitochondrial (PGS1)

## Proteins
Glycerol-3-phosphate dehydrogenase [NAD(+)], cytoplasmic (GPD1, P21695); 1-Acyl-sn-glycerol-3-phosphate acyltransferase epsilon (AGPAT5, Q9NUQ2); Phosphatidate cytidylyltransferase 2 (CDS2, O95674); CDP-diacylglycerol--glycerol-3-phosphate 3-phosphatidyltransferase, mitochondrial (PGS1, Q32NB8); Phosphatidylglycerophosphatase and protein-tyrosine phosphatase 1 (PTPMT1, Q8WUK0); Cardiolipin synthase (CRLS1, Q9UJA2); Glycerol-3-phosphate acyltransferase

## Genes in the diagram
GPAM

## Metabolites
CDP-DG(16:0/22:5(4Z,7Z,10Z,13Z,16Z)); CDP-DG(18:1(9Z)/22:5(7Z,10Z,13Z,16Z,19Z)); Clupanodonoyl-CoA; Coenzyme A; Cytidine monophosphate; Cytidine triphosphate; Dihydroxyacetone phosphate; Glycerol 3-phosphate; Hydrogen Ion; LysoPA(18:1(9Z)/0:0); NAD; NADH; Oleoyl-CoA; PA(18:1(9Z)/22:5(7Z,10Z,13Z,16Z,19Z)); PG(16:0/16:0); PGP(18:1(9Z)/22:5(7Z,10Z,13Z,16Z,19Z)); Phosphate; Pyrophosphate; Water

## References
PMID 16678169, PMID 21173190, PMID 22409430, PMID 18238778, PMID 24549054, PMID 7772607, PMID 14702039, PMID 17974005